Path2Models BMID000000140418: Taurine and hypotaurine metabolism
Organism: Acetohalobium arabaticum (strain ATCC 49924 / DSM 5501 / Z-7288)
3 reactions and 11 genes.
The model assigns no subsystems; reactions are grouped by the KEGG pathway of their KEGG reaction, so a group may be only a fragment of its pathway. Arrows are two-way because the pipeline did not curate directions.

1. acetyl-CoA:phosphate acetyltransferase, EC 2.3.1.8
   CoA + acetyl phosphate(2-) <=> acetyl-CoA(4-) + phosphate  (intracellular)
   Genes: Acear_1007 or MetaCyc_GHPK_1069_MONOMER or MetaCyc_GHPK_1074_MONOMER

2. ATP:acetate phosphotransferase, EC 2.7.2.1, 2.7.2.15
   acetyl phosphate(2-) + ADP <=> acetate + ATP  (intracellular)
   Genes: Acear_1003 or Acear_1008 or MetaCyc_GHPK_1070_MONOMER or MetaCyc_GHPK_1075_MONOMER

3. L-glutamate:NAD+ oxidoreductase (deaminating), EC 1.4.1.2, 1.4.1.3, 1.4.1.4
   H2O + NAD(+) + L-glutamate <=> H(+) + NADH(2-) + NH4(+) + 2-oxoglutarate  (intracellular)
   Genes: Acear_0061 or Acear_0063 or Acear_1878 or MetaCyc_GHPK_72_MONOMER